Anaplerotic Reactions in Clostridium dakarense FF1
Subsystem of EMBL GEMs Clostridium dakarense FF1, a genome-scale metabolic model of Clostridium dakarense FF1. It holds 3 reactions and 2 genes.
The model file names no subsystems; reactions are grouped by the subsystem or pathway that their identifiers have in BiGG, VMH, KEGG or MetaCyc, so a group may be only a fragment of its pathway.

1. Malic enzyme (NAD), EC 1.1.1.39
   L-Malate + NAD+ -> CO2 + NADH + Pyruvate  (cytosol)
   Genes: WP_042273368.1

2. Malic enzyme (NADP), EC 1.1.1.40
   L-Malate + NADP+ -> CO2 + NADPH + Pyruvate  (cytosol)
   Genes: WP_042273368.1

3. Inorganic diphosphatase, EC 3.6.1.1
   H2O + Diphosphate -> H+ + 2 Phosphate  (cytosol)
   Genes: WP_042277179.1

Genes: WP_042273368.1, WP_042277179.1